Reactions with no subsystem in Komagataella phaffii GS115 (part 55 of 122)
Subsystem of modelPP_BGL (edkerk/pcSecYeastSpecies), a genome-scale metabolic model of Komagataella phaffii GS115. It holds 18080 reactions and 849 genes.

- PAS_chr4_0912_folding → NICRNS_no_1_fwd_complex in the cytoplasm. NICRNS_no_1_fwd_complex_formation, no gene assigned.
- PAS_chr1-4_0188_folding → NODOx_no_1_fwd_complex in the cytoplasm. NODOx_no_1_fwd_complex_formation, no gene assigned.
- PAS_chr1-4_0188_folding → NODOx_no_1_rvs_complex in the cytoplasm. NODOx_no_1_rvs_complex_formation, no gene assigned.
- PAS_chr3_0342_folding → NTP1_no_1_fwd_complex in the cytoplasm. NTP1_no_1_fwd_complex_formation, no gene assigned.
- PAS_chr1-3_0195_folding → NTP1_no_2_fwd_complex in the cytoplasm. NTP1_no_2_fwd_complex_formation, no gene assigned.
- PAS_chr1-1_0299_folding → NTP1_no_8_fwd_complex in the cytoplasm. NTP1_no_8_fwd_complex_formation, no gene assigned.
- PAS_chr1-4_0519_folding → NTP1_no_11_fwd_complex in the cytoplasm. NTP1_no_11_fwd_complex_formation, no gene assigned.
- PAS_chr2-1_0011_folding → NTP1_no_12_fwd_complex in the cytoplasm. NTP1_no_12_fwd_complex_formation, no gene assigned.
- PAS_chr2-1_0710_folding → NTP1_no_16_fwd_complex in the cytoplasm. NTP1_no_16_fwd_complex_formation, no gene assigned.
- PAS_chr3_0342_folding → NTP1_no_18_fwd_complex in the cytoplasm. NTP1_no_18_fwd_complex_formation, no gene assigned.
- PAS_chr3_0731_folding → NTP1_no_19_fwd_complex in the cytoplasm. NTP1_no_19_fwd_complex_formation, no gene assigned.
- PAS_chr3_0881_folding → NTP1_no_20_fwd_complex in the cytoplasm. NTP1_no_20_fwd_complex_formation, no gene assigned.
- PAS_chr3_0918_folding → NTP1_no_21_fwd_complex in the cytoplasm. NTP1_no_21_fwd_complex_formation, no gene assigned.
- PAS_chr3_1006_folding → NTP1_no_22_fwd_complex in the cytoplasm. NTP1_no_22_fwd_complex_formation, no gene assigned.
- PAS_chr3_1091_folding → NTP1_no_23_fwd_complex in the cytoplasm. NTP1_no_23_fwd_complex_formation, no gene assigned.
- PAS_chr4_0736_folding + PAS_chr4_0731_folding + PAS_chr4_0226_folding + PAS_chr4_0300_folding + PAS_chr4_0387_folding → NTP1_no_24_fwd_complex in the cytoplasm. NTP1_no_24_fwd_complex_formation, no gene assigned.
- PAS_chr3_0230_folding → NTP1er_no_2_fwd_complex in the cytoplasm. NTP1er_no_2_fwd_complex_formation, no gene assigned.
- PAS_chr1-4_0644_folding → NTP3v_no_1_fwd_complex in the cytoplasm. NTP3v_no_1_fwd_complex_formation, no gene assigned.
- PAS_chr3_1255_folding → NTPP1_no_1_fwd_complex in the cytoplasm. NTPP1_no_1_fwd_complex_formation, no gene assigned.
- PAS_chr2-2_0423_folding → OPAHir_no_1_fwd_complex in the cytoplasm. OPAHir_no_1_fwd_complex_formation, no gene assigned.
- PAS_chr4_0907_folding → PIPLC_no_1_fwd_complex in the cytoplasm. PIPLC_no_1_fwd_complex_formation, no gene assigned.
- PAS_chr2-2_0204_folding → PPNCL3_no_1_fwd_complex in the cytoplasm. PPNCL3_no_1_fwd_complex_formation, no gene assigned.
- PAS_chr1-1_0490_folding → SBTPD_no_1_fwd_complex in the cytoplasm. SBTPD_no_1_fwd_complex_formation, no gene assigned.
- PAS_chr1-1_0490_folding → SBTPD_no_1_rvs_complex in the cytoplasm. SBTPD_no_1_rvs_complex_formation, no gene assigned.
- PAS_chr4_0786_folding → SPODM_no_1_fwd_complex in the cytoplasm. SPODM_no_1_fwd_complex_formation, no gene assigned.
- PAS_chr3_0634_folding → TRPS2_no_1_fwd_complex in the cytoplasm. TRPS2_no_1_fwd_complex_formation, no gene assigned.
- PAS_chr2-1_0679_folding → TRPS2_no_2_fwd_complex in the cytoplasm. TRPS2_no_2_fwd_complex_formation, no gene assigned.
- PAS_chr3_0634_folding → TRPS3r_no_1_fwd_complex in the cytoplasm. TRPS3r_no_1_fwd_complex_formation, no gene assigned.
- PAS_chr3_0634_folding → TRPS3r_no_1_rvs_complex in the cytoplasm. TRPS3r_no_1_rvs_complex_formation, no gene assigned.
- PAS_chr2-1_0679_folding → TRPS3r_no_2_fwd_complex in the cytoplasm. TRPS3r_no_2_fwd_complex_formation, no gene assigned.
- PAS_chr2-1_0679_folding → TRPS3r_no_2_rvs_complex in the cytoplasm. TRPS3r_no_2_rvs_complex_formation, no gene assigned.
- PAS_chr1-4_0579_folding → VPAMT_no_1_fwd_complex in the cytoplasm. VPAMT_no_1_fwd_complex_formation, no gene assigned.
- PAS_chr1-4_0579_folding → VPAMT_no_1_rvs_complex in the cytoplasm. VPAMT_no_1_rvs_complex_formation, no gene assigned.
- PAS_chr2-2_0112_folding → XAND_no_1_fwd_complex in the cytoplasm. XAND_no_1_fwd_complex_formation, no gene assigned.
- PAS_chr2-2_0112_folding → XAO2_no_1_fwd_complex in the cytoplasm. XAO2_no_1_fwd_complex_formation, no gene assigned.
- PAS_chr2-1_0775_folding → ABTDG_no_1_fwd_complex in the cytoplasm. ABTDG_no_1_fwd_complex_formation, no gene assigned.
- PAS_chr3_1024_folding → GLNFRDOX_no_1_fwd_complex in the cytoplasm. GLNFRDOX_no_1_fwd_complex_formation, no gene assigned.
- PAS_chr1-4_0338_folding → ICLx_no_1_fwd_complex in the cytoplasm. ICLx_no_1_fwd_complex_formation, no gene assigned.
- PAS_chr2-2_0137_folding → CYSTH2SS_no_1_fwd_complex in the cytoplasm. CYSTH2SS_no_1_fwd_complex_formation, no gene assigned.
- PAS_chr1-4_0697_folding → FOLR_no_1_fwd_complex in the cytoplasm. FOLR_no_1_fwd_complex_formation, no gene assigned.
- PAS_chr3_0039_folding → E3MMALOR_no_1_fwd_complex in the cytoplasm. E3MMALOR_no_1_fwd_complex_formation, no gene assigned.
- PAS_chr1-4_0160_folding → HISTD_no_1_fwd_complex in the cytoplasm. HISTD_no_1_fwd_complex_formation, no gene assigned.
- PAS_chr4_0700_folding → PCH_no_1_fwd_complex in the cytoplasm. PCH_no_1_fwd_complex_formation, no gene assigned.
- PAS_chr4_0700_folding → PGH_no_1_fwd_complex in the cytoplasm. PGH_no_1_fwd_complex_formation, no gene assigned.
- PAS_chr3_0646_folding → PETH_no_1_fwd_complex in the cytoplasm. PETH_no_1_fwd_complex_formation, no gene assigned.
- PAS_chr4_0700_folding → PEH_no_1_fwd_complex in the cytoplasm. PEH_no_1_fwd_complex_formation, no gene assigned.
- PAS_chr1-4_0697_folding → FOLR2m_no_1_fwd_complex in the cytoplasm. FOLR2m_no_1_fwd_complex_formation, no gene assigned.
- PAS_chr1-4_0697_folding → FOLR2m_no_1_rvs_complex in the cytoplasm. FOLR2m_no_1_rvs_complex_formation, no gene assigned.
- PAS_chr3_0366_folding → NARGNHOX_no_1_fwd_complex in the cytoplasm. NARGNHOX_no_1_fwd_complex_formation, no gene assigned.
- PAS_chr4_0338_folding → ECOAH9p_no_1_fwd_complex in the cytoplasm. ECOAH9p_no_1_fwd_complex_formation, no gene assigned.
- PAS_chr4_0338_folding → ECOAH10p_no_1_fwd_complex in the cytoplasm. ECOAH10p_no_1_fwd_complex_formation, no gene assigned.
- PAS_chr4_0338_folding → ECOAH12p_no_1_fwd_complex in the cytoplasm. ECOAH12p_no_1_fwd_complex_formation, no gene assigned.
- PAS_chr3_1192_folding → SBTK6_no_1_fwd_complex in the cytoplasm. SBTK6_no_1_fwd_complex_formation, no gene assigned.
- PAS_chr4_0624_folding → SBTK6_no_2_fwd_complex in the cytoplasm. SBTK6_no_2_fwd_complex_formation, no gene assigned.
- PAS_chr1-4_0447_folding → SBTK6_no_3_fwd_complex in the cytoplasm. SBTK6_no_3_fwd_complex_formation, no gene assigned.
- PAS_chr1-4_0561_folding → SBTK6_no_4_fwd_complex in the cytoplasm. SBTK6_no_4_fwd_complex_formation, no gene assigned.
- PAS_chr1-4_0160_folding → HISTD1_no_1_fwd_complex in the cytoplasm. HISTD1_no_1_fwd_complex_formation, no gene assigned.
- PAS_chr2-1_0777_folding → RNAUUM_no_1_fwd_complex in the cytoplasm. RNAUUM_no_1_fwd_complex_formation, no gene assigned.
- PAS_chr2-1_0777_folding → RNAUUM_no_1_rvs_complex in the cytoplasm. RNAUUM_no_1_rvs_complex_formation, no gene assigned.
- PAS_chr2-1_0067_folding → TRNAPSURI_no_3_fwd_complex in the cytoplasm. TRNAPSURI_no_3_fwd_complex_formation, no gene assigned.
- PAS_chr2-1_0067_folding → TRNAPSURI_no_3_rvs_complex in the cytoplasm. TRNAPSURI_no_3_rvs_complex_formation, no gene assigned.
- PAS_chr2-1_0777_folding → TRNAPSURIm_no_1_fwd_complex in the cytoplasm. TRNAPSURIm_no_1_fwd_complex_formation, no gene assigned.
- PAS_chr2-1_0777_folding → TRNAPSURIm_no_1_rvs_complex in the cytoplasm. TRNAPSURIm_no_1_rvs_complex_formation, no gene assigned.
- PAS_chr2-2_0034_folding → 4NPHPP_no_1_fwd_complex in the cytoplasm. 4NPHPP_no_1_fwd_complex_formation, no gene assigned.
- PAS_chr3_0014_folding → ARDENDR_no_1_fwd_complex in the cytoplasm. ARDENDR_no_1_fwd_complex_formation, no gene assigned.
- PAS_chr3_0446_folding → ARDENDR_no_2_fwd_complex in the cytoplasm. ARDENDR_no_2_fwd_complex_formation, no gene assigned.
- PAS_chr3_0447_folding → ARDENDR_no_3_fwd_complex in the cytoplasm. ARDENDR_no_3_fwd_complex_formation, no gene assigned.
- PAS_chr3_0448_folding → ARDENDR_no_4_fwd_complex in the cytoplasm. ARDENDR_no_4_fwd_complex_formation, no gene assigned.
- PAS_chr3_0449_folding → ARDENDR_no_5_fwd_complex in the cytoplasm. ARDENDR_no_5_fwd_complex_formation, no gene assigned.
- PAS_chr4_0336_folding → ARDENDR_no_6_fwd_complex in the cytoplasm. ARDENDR_no_6_fwd_complex_formation, no gene assigned.
- PAS_chr4_0401_folding → ARGTRNATR_no_1_fwd_complex in the cytoplasm. ARGTRNATR_no_1_fwd_complex_formation, no gene assigned.
- PAS_chr1-4_0110_folding → 4HTHBDH_no_1_fwd_complex in the cytoplasm. 4HTHBDH_no_1_fwd_complex_formation, no gene assigned.
- PAS_chr1-4_0110_folding → 4HTHBDH_no_1_rvs_complex in the cytoplasm. 4HTHBDH_no_1_rvs_complex_formation, no gene assigned.
- PAS_chr3_0954_folding → UPPDC2_no_1_fwd_complex in the cytoplasm. UPPDC2_no_1_fwd_complex_formation, no gene assigned.
- PAS_chr3_0569_folding → BTNAPOCL_no_1_fwd_complex in the cytoplasm. BTNAPOCL_no_1_fwd_complex_formation, no gene assigned.
- PAS_chr4_0818_folding → DHDPP_no_1_fwd_complex in the cytoplasm. DHDPP_no_1_fwd_complex_formation, no gene assigned.
- PAS_chr1-1_0424_folding → DHDPP_no_2_fwd_complex in the cytoplasm. DHDPP_no_2_fwd_complex_formation, no gene assigned.
- PAS_chr1-4_0329_folding → 5HIURATEH_no_1_fwd_complex in the cytoplasm. 5HIURATEH_no_1_fwd_complex_formation, no gene assigned.
- PAS_chr2-2_0113_folding → MI3PS_no_1_fwd_complex in the cytoplasm. MI3PS_no_1_fwd_complex_formation, no gene assigned.
- PAS_chr2-1_0422_folding → DKMPPDb_no_1_fwd_complex in the cytoplasm. DKMPPDb_no_1_fwd_complex_formation, no gene assigned.
- PAS_chr2-2_0446_folding → DKMPPDa_no_1_fwd_complex in the cytoplasm. DKMPPDa_no_1_fwd_complex_formation, no gene assigned.
- PAS_chr1-4_0463_folding → SERSECTRSm_no_1_fwd_complex in the cytoplasm. SERSECTRSm_no_1_fwd_complex_formation, no gene assigned.
- PAS_chr2-1_0885_folding → APCADVS_no_1_fwd_complex in the cytoplasm. APCADVS_no_1_fwd_complex_formation, no gene assigned.
- PAS_chr2-1_0360_folding → SLD_no_1_fwd_complex in the cytoplasm. SLD_no_1_fwd_complex_formation, no gene assigned.
- PAS_chr2-1_0360_folding → SLD_no_1_rvs_complex in the cytoplasm. SLD_no_1_rvs_complex_formation, no gene assigned.
- PAS_chr4_0790_folding → 16MANASE_no_1_fwd_complex in the cytoplasm. 16MANASE_no_1_fwd_complex_formation, no gene assigned.
- PAS_chr4_0790_folding → 16MANASE_no_1_rvs_complex in the cytoplasm. 16MANASE_no_1_rvs_complex_formation, no gene assigned.
- PAS_chr4_0335_folding → 34HPPOR_no_1_fwd_complex in the cytoplasm. 34HPPOR_no_1_fwd_complex_formation, no gene assigned.
- PAS_chr3_0377_folding → FLDO_no_1_fwd_complex in the cytoplasm. FLDO_no_1_fwd_complex_formation, no gene assigned.
- PAS_chr1-4_0139_folding → FLDO_no_2_fwd_complex in the cytoplasm. FLDO_no_2_fwd_complex_formation, no gene assigned.
- PAS_chr4_0247_folding → FTHFCLm_no_1_fwd_complex in the cytoplasm. FTHFCLm_no_1_fwd_complex_formation, no gene assigned.
- PAS_chr1-4_0015_folding → NTP3_no_1_fwd_complex in the cytoplasm. NTP3_no_1_fwd_complex_formation, no gene assigned.
- PAS_chr2-1_0223_folding → RNA_no_3_fwd_complex in the cytoplasm. RNA_no_3_fwd_complex_formation, no gene assigned.
- PAS_chr2-2_0309_folding → RNA_no_5_fwd_complex in the cytoplasm. RNA_no_5_fwd_complex_formation, no gene assigned.
- PAS_chr4_0344_folding → RNA_no_11_fwd_complex in the cytoplasm. RNA_no_11_fwd_complex_formation, no gene assigned.
- PAS_chr2-2_0267_folding → ACACT9p_no_1_fwd_complex in the cytoplasm. ACACT9p_no_1_fwd_complex_formation, no gene assigned.
- PAS_chr1-3_0016_folding → ACACT9p_no_3_fwd_complex in the cytoplasm. ACACT9p_no_3_fwd_complex_formation, no gene assigned.
- PAS_chr4_0842_folding → LGTHL_no_1_fwd_complex in the cytoplasm. LGTHL_no_1_fwd_complex_formation, no gene assigned.
- PAS_chr1-4_0566_folding → PDE1_no_2_fwd_complex in the cytoplasm. PDE1_no_2_fwd_complex_formation, no gene assigned.
- PAS_chr1-4_0082_folding → 13BGH_no_1_fwd_complex in the cytoplasm. 13BGH_no_1_fwd_complex_formation, no gene assigned.
- PAS_chr2-2_0311_folding → 3HAO_no_1_fwd_complex in the cytoplasm. 3HAO_no_1_fwd_complex_formation, no gene assigned.
- PAS_chr1-4_0608_folding → AATA_no_1_fwd_complex in the cytoplasm. AATA_no_1_fwd_complex_formation, no gene assigned.
- PAS_chr1-4_0608_folding → AATA_no_1_rvs_complex in the cytoplasm. AATA_no_1_rvs_complex_formation, no gene assigned.
- PAS_chr4_0677_folding → ABTA_no_1_fwd_complex in the cytoplasm. ABTA_no_1_fwd_complex_formation, no gene assigned.
- PAS_chr2-1_0107_folding → ABTA_no_2_fwd_complex in the cytoplasm. ABTA_no_2_fwd_complex_formation, no gene assigned.
- PAS_chr3_0987_folding → ABUTDm_no_2_fwd_complex in the cytoplasm. ABUTDm_no_2_fwd_complex_formation, no gene assigned.
- PAS_chr4_0043_folding → ABUTDm_no_3_fwd_complex in the cytoplasm. ABUTDm_no_3_fwd_complex_formation, no gene assigned.
- PAS_chr4_0470_folding → ABUTDm_no_4_fwd_complex in the cytoplasm. ABUTDm_no_4_fwd_complex_formation, no gene assigned.
- PAS_chr2-2_0267_folding → ACACT4p_no_1_fwd_complex in the cytoplasm. ACACT4p_no_1_fwd_complex_formation, no gene assigned.
- PAS_chr1-3_0016_folding → ACACT4p_no_3_fwd_complex in the cytoplasm. ACACT4p_no_3_fwd_complex_formation, no gene assigned.
- PAS_chr2-2_0267_folding → ACACT5p_no_1_fwd_complex in the cytoplasm. ACACT5p_no_1_fwd_complex_formation, no gene assigned.
- PAS_chr1-3_0016_folding → ACACT5p_no_3_fwd_complex in the cytoplasm. ACACT5p_no_3_fwd_complex_formation, no gene assigned.
- PAS_chr2-2_0267_folding → ACACT6p_no_1_fwd_complex in the cytoplasm. ACACT6p_no_1_fwd_complex_formation, no gene assigned.
- PAS_chr1-3_0016_folding → ACACT6p_no_3_fwd_complex in the cytoplasm. ACACT6p_no_3_fwd_complex_formation, no gene assigned.
- PAS_chr2-2_0267_folding → ACACT7p_no_1_fwd_complex in the cytoplasm. ACACT7p_no_1_fwd_complex_formation, no gene assigned.
- PAS_chr1-3_0016_folding → ACACT7p_no_3_fwd_complex in the cytoplasm. ACACT7p_no_3_fwd_complex_formation, no gene assigned.
- PAS_chr2-2_0267_folding → ACACT8p_no_1_fwd_complex in the cytoplasm. ACACT8p_no_1_fwd_complex_formation, no gene assigned.
- PAS_chr1-3_0016_folding → ACACT8p_no_3_fwd_complex in the cytoplasm. ACACT8p_no_3_fwd_complex_formation, no gene assigned.
- PAS_chr1-4_0249_folding → ACCOACr_no_1_fwd_complex in the cytoplasm. ACCOACr_no_1_fwd_complex_formation, no gene assigned.
- PAS_chr1-4_0249_folding → ACCOACr_no_1_rvs_complex in the cytoplasm. ACCOACr_no_1_rvs_complex_formation, no gene assigned.
- PAS_chr4_0060_folding → ACGAM6PS_no_1_fwd_complex in the cytoplasm. ACGAM6PS_no_1_fwd_complex_formation, no gene assigned.
- PAS_chr4_0060_folding → ACGAM6PS_no_1_rvs_complex in the cytoplasm. ACGAM6PS_no_1_rvs_complex_formation, no gene assigned.
- PAS_chr2-1_0224_folding → ACOATAm_no_4_fwd_complex in the cytoplasm. ACOATAm_no_4_fwd_complex_formation, no gene assigned.
- PAS_chr2-1_0224_folding → ACOATAm_no_4_rvs_complex in the cytoplasm. ACOATAm_no_4_rvs_complex_formation, no gene assigned.
- PAS_chr3_0403_folding → ACS_no_1_fwd_complex in the cytoplasm. ACS_no_1_fwd_complex_formation, no gene assigned.
- PAS_chr2-1_0767_folding → ACS_no_2_fwd_complex in the cytoplasm. ACS_no_2_fwd_complex_formation, no gene assigned.
- PAS_chr4_0940_folding → ADCL_no_1_fwd_complex in the cytoplasm. ADCL_no_1_fwd_complex_formation, no gene assigned.
- PAS_chr2-2_0075_folding → ADCS_no_1_fwd_complex in the cytoplasm. ADCS_no_1_fwd_complex_formation, no gene assigned.
- PAS_chr2-1_0202_folding → ADMDC_no_1_fwd_complex in the cytoplasm. ADMDC_no_1_fwd_complex_formation, no gene assigned.
- PAS_chr1-4_0566_folding → ADNCYC_no_1_fwd_complex in the cytoplasm. ADNCYC_no_1_fwd_complex_formation, no gene assigned.
- PAS_chr4_0356_folding → ADNCYC_no_2_fwd_complex in the cytoplasm. ADNCYC_no_2_fwd_complex_formation, no gene assigned.
- PAS_chr2-2_0162_folding → ADNK1_no_1_fwd_complex in the cytoplasm. ADNK1_no_1_fwd_complex_formation, no gene assigned.
- PAS_chr3_1138_folding → ADPT_no_1_fwd_complex in the cytoplasm. ADPT_no_1_fwd_complex_formation, no gene assigned.
- PAS_chr3_0667_folding → ADSK_no_1_fwd_complex in the cytoplasm. ADSK_no_1_fwd_complex_formation, no gene assigned.
- PAS_chr2-2_0329_folding → ADSL1r_no_1_fwd_complex in the cytoplasm. ADSL1r_no_1_fwd_complex_formation, no gene assigned.
- PAS_chr2-2_0329_folding → ADSL1r_no_1_rvs_complex in the cytoplasm. ADSL1r_no_1_rvs_complex_formation, no gene assigned.
- PAS_chr2-2_0329_folding → ADSL2r_no_1_fwd_complex in the cytoplasm. ADSL2r_no_1_fwd_complex_formation, no gene assigned.
- PAS_chr2-2_0329_folding → ADSL2r_no_1_rvs_complex in the cytoplasm. ADSL2r_no_1_rvs_complex_formation, no gene assigned.
- PAS_chr4_0613_folding → ADSS_no_1_fwd_complex in the cytoplasm. ADSS_no_1_fwd_complex_formation, no gene assigned.
- PAS_chr3_0890_folding → AHCi_no_1_fwd_complex in the cytoplasm. AHCi_no_1_fwd_complex_formation, no gene assigned.
- PAS_chr2-1_0660_folding → AICART_no_1_fwd_complex in the cytoplasm. AICART_no_1_fwd_complex_formation, no gene assigned.
- PAS_chr2-1_0660_folding → AICART_no_1_rvs_complex in the cytoplasm. AICART_no_1_rvs_complex_formation, no gene assigned.
- PAS_chr3_0085_folding → AIRCr_no_1_fwd_complex in the cytoplasm. AIRCr_no_1_fwd_complex_formation, no gene assigned.
- PAS_chr3_0085_folding → AIRCr_no_1_rvs_complex in the cytoplasm. AIRCr_no_1_rvs_complex_formation, no gene assigned.
- PAS_chr3_0744_folding → ALCD19y_no_1_fwd_complex in the cytoplasm. ALCD19y_no_1_fwd_complex_formation, no gene assigned.
- PAS_chr1-1_0360_folding → ALCD19y_no_2_fwd_complex in the cytoplasm. ALCD19y_no_2_fwd_complex_formation, no gene assigned.
- PAS_chr3_0006_folding → ALCD2x_no_1_fwd_complex in the cytoplasm. ALCD2x_no_1_fwd_complex_formation, no gene assigned.
- PAS_chr3_0006_folding → ALCD2x_no_1_rvs_complex in the cytoplasm. ALCD2x_no_1_rvs_complex_formation, no gene assigned.
- PAS_chr1-1_0357_folding → ALCD2x_no_2_fwd_complex in the cytoplasm. ALCD2x_no_2_fwd_complex_formation, no gene assigned.
- PAS_chr1-1_0357_folding → ALCD2x_no_2_rvs_complex in the cytoplasm. ALCD2x_no_2_rvs_complex_formation, no gene assigned.
- PAS_chr4_0576_folding → ALCD2x_no_3_fwd_complex in the cytoplasm. ALCD2x_no_3_fwd_complex_formation, no gene assigned.
- PAS_chr4_0576_folding → ALCD2x_no_3_rvs_complex in the cytoplasm. ALCD2x_no_3_rvs_complex_formation, no gene assigned.
- PAS_chr2-1_0453_folding → ALDD19x_no_1_fwd_complex in the cytoplasm. ALDD19x_no_1_fwd_complex_formation, no gene assigned.
- PAS_chr3_0987_folding → ALDD2xm_no_2_fwd_complex in the cytoplasm. ALDD2xm_no_2_fwd_complex_formation, no gene assigned.
- PAS_chr4_0043_folding → ALDD2xm_no_3_fwd_complex in the cytoplasm. ALDD2xm_no_3_fwd_complex_formation, no gene assigned.
- PAS_chr4_0470_folding → ALDD2xm_no_4_fwd_complex in the cytoplasm. ALDD2xm_no_4_fwd_complex_formation, no gene assigned.
- PAS_chr2-1_0749_folding → ALLTAHr_no_1_fwd_complex in the cytoplasm. ALLTAHr_no_1_fwd_complex_formation, no gene assigned.
- PAS_chr2-1_0749_folding → ALLTAHr_no_1_rvs_complex in the cytoplasm. ALLTAHr_no_1_rvs_complex_formation, no gene assigned.
- PAS_chr1-3_0023_folding → ALLTNr_no_1_fwd_complex in the cytoplasm. ALLTNr_no_1_fwd_complex_formation, no gene assigned.
- PAS_chr1-3_0023_folding → ALLTNr_no_1_rvs_complex in the cytoplasm. ALLTNr_no_1_rvs_complex_formation, no gene assigned.
- PAS_chr4_0173_folding → ALPHNH_no_1_fwd_complex in the cytoplasm. ALPHNH_no_1_fwd_complex_formation, no gene assigned.
- PAS_chr3_0283_folding → AMID3_no_1_fwd_complex in the cytoplasm. AMID3_no_1_fwd_complex_formation, no gene assigned.
- PAS_chr4_0294_folding → ANPRT_no_1_fwd_complex in the cytoplasm. ANPRT_no_1_fwd_complex_formation, no gene assigned.
- PAS_chr3_0962_folding → ANS_no_1_fwd_complex in the cytoplasm. ANS_no_1_fwd_complex_formation, no gene assigned.
- PAS_chr2-1_0158_folding → ANS_no_2_fwd_complex in the cytoplasm. ANS_no_2_fwd_complex_formation, no gene assigned.
- PAS_chr2-2_0075_folding → ANS_no_3_fwd_complex in the cytoplasm. ANS_no_3_fwd_complex_formation, no gene assigned.
- PAS_chr2-2_0288_folding → ARGN_no_1_fwd_complex in the cytoplasm. ARGN_no_1_fwd_complex_formation, no gene assigned.
- PAS_chr4_0684_folding → ARGN_no_2_fwd_complex in the cytoplasm. ARGN_no_2_fwd_complex_formation, no gene assigned.
- PAS_chr1-1_0389_folding → ARGSL_no_1_fwd_complex in the cytoplasm. ARGSL_no_1_fwd_complex_formation, no gene assigned.
- PAS_chr1-1_0389_folding → ARGSL_no_1_rvs_complex in the cytoplasm. ARGSL_no_1_rvs_complex_formation, no gene assigned.
- PAS_chr3_0216_folding → ARGSSr_no_1_fwd_complex in the cytoplasm. ARGSSr_no_1_fwd_complex_formation, no gene assigned.
- PAS_chr3_0216_folding → ARGSSr_no_1_rvs_complex in the cytoplasm. ARGSSr_no_1_rvs_complex_formation, no gene assigned.
- PAS_chr3_0166_folding → ARGTRS_no_1_fwd_complex in the cytoplasm. ARGTRS_no_1_fwd_complex_formation, no gene assigned.
- PAS_chr3_0166_folding → ARGTRSm_no_1_fwd_complex in the cytoplasm. ARGTRSm_no_1_fwd_complex_formation, no gene assigned.
- PAS_chr3_0471_folding → ASADi_no_1_fwd_complex in the cytoplasm. ASADi_no_1_fwd_complex_formation, no gene assigned.
- PAS_chr3_0591_folding → ASNN_no_1_fwd_complex in the cytoplasm. ASNN_no_1_fwd_complex_formation, no gene assigned.
- PAS_chr3_0675_folding → ASNS1_no_1_fwd_complex in the cytoplasm. ASNS1_no_1_fwd_complex_formation, no gene assigned.
- PAS_chr3_0199_folding → ASNS1_no_2_fwd_complex in the cytoplasm. ASNS1_no_2_fwd_complex_formation, no gene assigned.
- PAS_chr1-1_0390_folding → ASNTRS_no_1_fwd_complex in the cytoplasm. ASNTRS_no_1_fwd_complex_formation, no gene assigned.
- PAS_chr2-2_0142_folding → ASPCT_no_1_fwd_complex in the cytoplasm. ASPCT_no_1_fwd_complex_formation, no gene assigned.
- PAS_chr4_0150_folding → ASPKi_no_1_fwd_complex in the cytoplasm. ASPKi_no_1_fwd_complex_formation, no gene assigned.
- PAS_chr4_0974_folding → ASPTA_no_1_fwd_complex in the cytoplasm. ASPTA_no_1_fwd_complex_formation, no gene assigned.
- PAS_chr4_0974_folding → ASPTA_no_1_rvs_complex in the cytoplasm. ASPTA_no_1_rvs_complex_formation, no gene assigned.
- PAS_chr4_0974_folding → ASPTAp_no_1_fwd_complex in the cytoplasm. ASPTAp_no_1_fwd_complex_formation, no gene assigned.
- PAS_chr4_0974_folding → ASPTAp_no_1_rvs_complex in the cytoplasm. ASPTAp_no_1_rvs_complex_formation, no gene assigned.
- PAS_chr1-4_0095_folding → ASPTRS_no_1_fwd_complex in the cytoplasm. ASPTRS_no_1_fwd_complex_formation, no gene assigned.
- PAS_chr1-1_0323_folding → ATPATF1_no_1_fwd_complex in the cytoplasm. ATPATF1_no_1_fwd_complex_formation, no gene assigned.
- PAS_chr1-4_0234_folding → ATPPRT_no_1_fwd_complex in the cytoplasm. ATPPRT_no_1_fwd_complex_formation, no gene assigned.
- PAS_chr3_0569_folding → BACCL_no_1_fwd_complex in the cytoplasm. BACCL_no_1_fwd_complex_formation, no gene assigned.
- PAS_chr2-1_0547_folding → BPNT_no_1_fwd_complex in the cytoplasm. BPNT_no_1_fwd_complex_formation, no gene assigned.
- PAS_chr1-4_0604_folding → C3STDH1_no_1_fwd_complex in the cytoplasm. C3STDH1_no_1_fwd_complex_formation, no gene assigned.
- PAS_chr2-1_0628_folding → C3STKR1_no_1_fwd_complex in the cytoplasm. C3STKR1_no_1_fwd_complex_formation, no gene assigned.
- PAS_chr2-2_0142_folding → CBPS_no_2_fwd_complex in the cytoplasm. CBPS_no_2_fwd_complex_formation, no gene assigned.
- PAS_chr1-4_0390_folding → CHOLK_no_1_fwd_complex in the cytoplasm. CHOLK_no_1_fwd_complex_formation, no gene assigned.
- PAS_chr4_0437_folding → CHORM_no_1_fwd_complex in the cytoplasm. CHORM_no_1_fwd_complex_formation, no gene assigned.
- PAS_chr4_0050_folding → CHORM_no_2_fwd_complex in the cytoplasm. CHORM_no_2_fwd_complex_formation, no gene assigned.
- PAS_chr2-1_0637_folding → CHORS_no_1_fwd_complex in the cytoplasm. CHORS_no_1_fwd_complex_formation, no gene assigned.
- PAS_chr2-2_0075_folding → CHRPL_no_1_fwd_complex in the cytoplasm. CHRPL_no_1_fwd_complex_formation, no gene assigned.
- PAS_chr3_0962_folding → CHRPL_no_2_fwd_complex in the cytoplasm. CHRPL_no_2_fwd_complex_formation, no gene assigned.
- PAS_chr3_0943_folding → CPPPGO_no_1_fwd_complex in the cytoplasm. CPPPGO_no_1_fwd_complex_formation, no gene assigned.
- PAS_chr1-4_0074_folding → CSNATr_no_1_fwd_complex in the cytoplasm. CSNATr_no_1_fwd_complex_formation, no gene assigned.
- PAS_chr1-4_0074_folding → CSNATr_no_1_rvs_complex in the cytoplasm. CSNATr_no_1_rvs_complex_formation, no gene assigned.
- PAS_chr3_0761_folding → CSNATr_no_2_fwd_complex in the cytoplasm. CSNATr_no_2_fwd_complex_formation, no gene assigned.
- PAS_chr3_0761_folding → CSNATr_no_2_rvs_complex in the cytoplasm. CSNATr_no_2_rvs_complex_formation, no gene assigned.
- PAS_chr2-1_0047_folding → CSND_no_1_fwd_complex in the cytoplasm. CSND_no_1_fwd_complex_formation, no gene assigned.
- PAS_chr1-4_0489_folding → CYSTGL_no_1_fwd_complex in the cytoplasm. CYSTGL_no_1_fwd_complex_formation, no gene assigned.
- PAS_chr2-1_0358_folding → CYSTL_no_1_fwd_complex in the cytoplasm. CYSTL_no_1_fwd_complex_formation, no gene assigned.
- PAS_chr2-2_0137_folding → CYSTS_no_1_fwd_complex in the cytoplasm. CYSTS_no_1_fwd_complex_formation, no gene assigned.
- PAS_chr3_0726_folding → CYTD_no_1_fwd_complex in the cytoplasm. CYTD_no_1_fwd_complex_formation, no gene assigned.
- PAS_chr2-1_0770_folding → CYTDK2_no_1_fwd_complex in the cytoplasm. CYTDK2_no_1_fwd_complex_formation, no gene assigned.
- PAS_chr2-1_0543_folding → CYTK1_no_1_fwd_complex in the cytoplasm. CYTK1_no_1_fwd_complex_formation, no gene assigned.
- PAS_chr2-1_0543_folding → CYTK1_no_1_rvs_complex in the cytoplasm. CYTK1_no_1_rvs_complex_formation, no gene assigned.
- PAS_chr2-1_0543_folding → CYTK2_no_1_fwd_complex in the cytoplasm. CYTK2_no_1_fwd_complex_formation, no gene assigned.
- PAS_chr2-1_0543_folding → CYTK2_no_1_rvs_complex in the cytoplasm. CYTK2_no_1_rvs_complex_formation, no gene assigned.
- PAS_chr3_0257_folding → DADK_no_1_fwd_complex in the cytoplasm. DADK_no_1_fwd_complex_formation, no gene assigned.
- PAS_chr3_0257_folding → DADK_no_1_rvs_complex in the cytoplasm. DADK_no_1_rvs_complex_formation, no gene assigned.
- PAS_chr3_0512_folding → DAGPYP_PP_no_3_fwd_complex in the cytoplasm. DAGPYP_PP_no_3_fwd_complex_formation, no gene assigned.
- PAS_chr3_0512_folding → DAGPYPer_PP_no_2_fwd_complex in the cytoplasm. DAGPYPer_PP_no_2_fwd_complex_formation, no gene assigned.
- PAS_chr3_0167_folding → DB4PS_no_1_fwd_complex in the cytoplasm. DB4PS_no_1_fwd_complex_formation, no gene assigned.
- PAS_chr1-4_0218_folding → DDPA_no_1_fwd_complex in the cytoplasm. DDPA_no_1_fwd_complex_formation, no gene assigned.
- PAS_chr3_0936_folding → DDPA_no_2_fwd_complex in the cytoplasm. DDPA_no_2_fwd_complex_formation, no gene assigned.
- PAS_chr2-1_0473_folding → DDPA_no_3_fwd_complex in the cytoplasm. DDPA_no_3_fwd_complex_formation, no gene assigned.
- PAS_chr2-2_0219_folding → DGK1_no_1_fwd_complex in the cytoplasm. DGK1_no_1_fwd_complex_formation, no gene assigned.
- PAS_chr2-2_0219_folding → DGK1_no_1_rvs_complex in the cytoplasm. DGK1_no_1_rvs_complex_formation, no gene assigned.
- PAS_chr3_0841_folding → DHAK_no_1_fwd_complex in the cytoplasm. DHAK_no_1_fwd_complex_formation, no gene assigned.
- PAS_chr1-4_0697_folding → DHFRi_no_1_fwd_complex in the cytoplasm. DHFRi_no_1_fwd_complex_formation, no gene assigned.
- PAS_chr1-4_0009_folding → DHFS_no_1_fwd_complex in the cytoplasm. DHFS_no_1_fwd_complex_formation, no gene assigned.
- PAS_chr4_0196_folding → DHFS_no_2_fwd_complex in the cytoplasm. DHFS_no_2_fwd_complex_formation, no gene assigned.
- PAS_chr2-2_0302_folding → DHNPAm_no_1_fwd_complex in the cytoplasm. DHNPAm_no_1_fwd_complex_formation, no gene assigned.
- PAS_chr2-2_0142_folding → DHORTS_no_1_fwd_complex in the cytoplasm. DHORTS_no_1_fwd_complex_formation, no gene assigned.
- PAS_chr2-2_0142_folding → DHORTS_no_1_rvs_complex in the cytoplasm. DHORTS_no_1_rvs_complex_formation, no gene assigned.
- PAS_chr2-1_0593_folding → DHORTS_no_2_fwd_complex in the cytoplasm. DHORTS_no_2_fwd_complex_formation, no gene assigned.
- PAS_chr2-1_0593_folding → DHORTS_no_2_rvs_complex in the cytoplasm. DHORTS_no_2_rvs_complex_formation, no gene assigned.
- PAS_chr3_0506_folding → DHQS_no_1_fwd_complex in the cytoplasm. DHQS_no_1_fwd_complex_formation, no gene assigned.
- PAS_chr3_0506_folding → DHQTi_no_1_fwd_complex in the cytoplasm. DHQTi_no_1_fwd_complex_formation, no gene assigned.
- PAS_chr2-1_0577_folding → DIPS_no_1_fwd_complex in the cytoplasm. DIPS_no_1_fwd_complex_formation, no gene assigned.
- PAS_chr1-4_0314_folding → DMATT_no_1_fwd_complex in the cytoplasm. DMATT_no_1_fwd_complex_formation, no gene assigned.
- PAS_chr3_1007_folding → DMATT_no_2_fwd_complex in the cytoplasm. DMATT_no_2_fwd_complex_formation, no gene assigned.
- PAS_chr1-4_0003_folding → DPMVD_no_1_fwd_complex in the cytoplasm. DPMVD_no_1_fwd_complex_formation, no gene assigned.
- PAS_chr4_0968_folding → DPR_no_1_fwd_complex in the cytoplasm. DPR_no_1_fwd_complex_formation, no gene assigned.
- PAS_chr3_0262_folding → DTMPK_no_1_fwd_complex in the cytoplasm. DTMPK_no_1_fwd_complex_formation, no gene assigned.
- PAS_chr3_0262_folding → DTMPK_no_1_rvs_complex in the cytoplasm. DTMPK_no_1_rvs_complex_formation, no gene assigned.
- PAS_chr3_1255_folding → DUTPDP_no_1_fwd_complex in the cytoplasm. DUTPDP_no_1_fwd_complex_formation, no gene assigned.
- PAS_chr2-1_0478_folding → DUTPDP_no_2_fwd_complex in the cytoplasm. DUTPDP_no_2_fwd_complex_formation, no gene assigned.
- PAS_chr4_0338_folding → ECOAH11p_no_2_fwd_complex in the cytoplasm. ECOAH11p_no_2_fwd_complex_formation, no gene assigned.
- PAS_chr4_0338_folding → ECOAH11p_no_2_rvs_complex in the cytoplasm. ECOAH11p_no_2_rvs_complex_formation, no gene assigned.
- PAS_chr4_0338_folding → ECOAH4p_no_2_fwd_complex in the cytoplasm. ECOAH4p_no_2_fwd_complex_formation, no gene assigned.
- PAS_chr4_0338_folding → ECOAH4p_no_2_rvs_complex in the cytoplasm. ECOAH4p_no_2_rvs_complex_formation, no gene assigned.
- PAS_chr4_0338_folding → ECOAH5p_no_2_fwd_complex in the cytoplasm. ECOAH5p_no_2_fwd_complex_formation, no gene assigned.
- PAS_chr4_0338_folding → ECOAH5p_no_2_rvs_complex in the cytoplasm. ECOAH5p_no_2_rvs_complex_formation, no gene assigned.
- PAS_chr4_0338_folding → ECOAH6p_no_2_fwd_complex in the cytoplasm. ECOAH6p_no_2_fwd_complex_formation, no gene assigned.
- PAS_chr4_0338_folding → ECOAH6p_no_2_rvs_complex in the cytoplasm. ECOAH6p_no_2_rvs_complex_formation, no gene assigned.
- PAS_chr4_0338_folding → ECOAH7p_no_2_fwd_complex in the cytoplasm. ECOAH7p_no_2_fwd_complex_formation, no gene assigned.
- PAS_chr4_0338_folding → ECOAH7p_no_2_rvs_complex in the cytoplasm. ECOAH7p_no_2_rvs_complex_formation, no gene assigned.
- PAS_chr4_0338_folding → ECOAH8p_no_2_fwd_complex in the cytoplasm. ECOAH8p_no_2_fwd_complex_formation, no gene assigned.
- PAS_chr4_0338_folding → ECOAH8p_no_2_rvs_complex in the cytoplasm. ECOAH8p_no_2_rvs_complex_formation, no gene assigned.
- PAS_chr4_0974_folding → EHGLAT_no_2_fwd_complex in the cytoplasm. EHGLAT_no_2_fwd_complex_formation, no gene assigned.
- PAS_chr3_0082_folding → ENO_no_1_fwd_complex in the cytoplasm. ENO_no_1_fwd_complex_formation, no gene assigned.
- PAS_chr3_0082_folding → ENO_no_1_rvs_complex in the cytoplasm. ENO_no_1_rvs_complex_formation, no gene assigned.
- PAS_chr1-4_0390_folding → ETHAK_no_1_fwd_complex in the cytoplasm. ETHAK_no_1_fwd_complex_formation, no gene assigned.
- PAS_chr2-1_0785_folding → FACOAL160_no_1_fwd_complex in the cytoplasm. FACOAL160_no_1_fwd_complex_formation, no gene assigned.
- PAS_chr4_0352_folding → FACOAL160_no_2_fwd_complex in the cytoplasm. FACOAL160_no_2_fwd_complex_formation, no gene assigned.
- PAS_chr2-1_0785_folding → FACOAL181_no_1_fwd_complex in the cytoplasm. FACOAL181_no_1_fwd_complex_formation, no gene assigned.
- PAS_chr4_0352_folding → FACOAL181_no_2_fwd_complex in the cytoplasm. FACOAL181_no_2_fwd_complex_formation, no gene assigned.
- PAS_chr2-1_0785_folding → FACOAL182_no_1_fwd_complex in the cytoplasm. FACOAL182_no_1_fwd_complex_formation, no gene assigned.
- PAS_chr4_0352_folding → FACOAL182_no_2_fwd_complex in the cytoplasm. FACOAL182_no_2_fwd_complex_formation, no gene assigned.
- PAS_chr2-1_0110_folding → FBP26_no_1_fwd_complex in the cytoplasm. FBP26_no_1_fwd_complex_formation, no gene assigned.
- PAS_chr2-1_0870_folding → FBP26_no_2_fwd_complex in the cytoplasm. FBP26_no_2_fwd_complex_formation, no gene assigned.
- PAS_chr3_0932_folding → FDH_no_1_fwd_complex in the cytoplasm. FDH_no_1_fwd_complex_formation, no gene assigned.
- PAS_chr4_0593_folding → FDH_no_2_fwd_complex in the cytoplasm. FDH_no_2_fwd_complex_formation, no gene assigned.
- PAS_chr1-3_0240_folding → FMNAT_no_1_fwd_complex in the cytoplasm. FMNAT_no_1_fwd_complex_formation, no gene assigned.
- PAS_chr3_1007_folding → FRTT_no_1_fwd_complex in the cytoplasm. FRTT_no_1_fwd_complex_formation, no gene assigned.
- PAS_chr4_0247_folding → FTHFCL_no_1_fwd_complex in the cytoplasm. FTHFCL_no_1_fwd_complex_formation, no gene assigned.
- PAS_chr2-1_0016_folding → G3PT_no_1_fwd_complex in the cytoplasm. G3PT_no_1_fwd_complex_formation, no gene assigned.
- PAS_chr4_0665_folding → G5SD_no_1_fwd_complex in the cytoplasm. G5SD_no_1_fwd_complex_formation, no gene assigned.
- PAS_chr2-1_0308_folding → G6PDH2_no_1_fwd_complex in the cytoplasm. G6PDH2_no_1_fwd_complex_formation, no gene assigned.
- PAS_chr1-3_0122_folding → GALU_no_1_fwd_complex in the cytoplasm. GALU_no_1_fwd_complex_formation, no gene assigned.
- PAS_chr1-3_0122_folding → GALU_no_1_rvs_complex in the cytoplasm. GALU_no_1_rvs_complex_formation, no gene assigned.
- PAS_chr2-1_0437_folding → GAPD_no_1_fwd_complex in the cytoplasm. GAPD_no_1_fwd_complex_formation, no gene assigned.
- PAS_chr2-1_0437_folding → GAPD_no_1_rvs_complex in the cytoplasm. GAPD_no_1_rvs_complex_formation, no gene assigned.
- PAS_chr2-1_0121_folding → GARFTi_no_1_fwd_complex in the cytoplasm. GARFTi_no_1_fwd_complex_formation, no gene assigned.
- PAS_chr2-1_0626_folding → GF6PTA_no_1_fwd_complex in the cytoplasm. GF6PTA_no_1_fwd_complex_formation, no gene assigned.
- PAS_chr4_0415_folding → GHMT2r_no_1_fwd_complex in the cytoplasm. GHMT2r_no_1_fwd_complex_formation, no gene assigned.
- PAS_chr4_0415_folding → GHMT2r_no_1_rvs_complex in the cytoplasm. GHMT2r_no_1_rvs_complex_formation, no gene assigned.
- PAS_chr2-2_0219_folding → GK1_no_1_fwd_complex in the cytoplasm. GK1_no_1_fwd_complex_formation, no gene assigned.
- PAS_chr2-2_0219_folding → GK1_no_1_rvs_complex in the cytoplasm. GK1_no_1_rvs_complex_formation, no gene assigned.
- PAS_chr2-2_0437_folding → GLCGSD_no_2_fwd_complex in the cytoplasm. GLCGSD_no_2_fwd_complex_formation, no gene assigned.
- PAS_chr2-1_0173_folding → GLCP_no_1_fwd_complex in the cytoplasm. GLCP_no_1_fwd_complex_formation, no gene assigned.
- PAS_chr4_0847_folding → GLCS2_no_1_fwd_complex in the cytoplasm. GLCS2_no_1_fwd_complex_formation, no gene assigned.
- PAS_chr3_0781_folding → GLCS2_no_2_fwd_complex in the cytoplasm. GLCS2_no_2_fwd_complex_formation, no gene assigned.
- PAS_chr4_0785_folding → GLNS_no_1_fwd_complex in the cytoplasm. GLNS_no_1_fwd_complex_formation, no gene assigned.
- PAS_chr3_0285_folding → GLNTRS_no_1_fwd_complex in the cytoplasm. GLNTRS_no_1_fwd_complex_formation, no gene assigned.
- PAS_chr3_1025_folding → GLPT_no_1_fwd_complex in the cytoplasm. GLPT_no_1_fwd_complex_formation, no gene assigned.
- PAS_chr3_0294_folding → GLU5K_no_1_fwd_complex in the cytoplasm. GLU5K_no_1_fwd_complex_formation, no gene assigned.
- PAS_chr3_0965_folding → GLUDC_no_1_fwd_complex in the cytoplasm. GLUDC_no_1_fwd_complex_formation, no gene assigned.
- PAS_chr2-1_0343_folding → GLUDC_no_2_fwd_complex in the cytoplasm. GLUDC_no_2_fwd_complex_formation, no gene assigned.
- PAS_chr2-1_0311_folding → GLUDxi_no_1_fwd_complex in the cytoplasm. GLUDxi_no_1_fwd_complex_formation, no gene assigned.
- PAS_chr1-1_0430_folding → GLUPRT_no_1_fwd_complex in the cytoplasm. GLUPRT_no_1_fwd_complex_formation, no gene assigned.
- PAS_chr3_1024_folding → GLUSx_no_1_fwd_complex in the cytoplasm. GLUSx_no_1_fwd_complex_formation, no gene assigned.
- PAS_chr1-4_0598_folding → GLUTRS_no_1_fwd_complex in the cytoplasm. GLUTRS_no_1_fwd_complex_formation, no gene assigned.
- PAS_chr4_0783_folding → GLYK_no_1_fwd_complex in the cytoplasm. GLYK_no_1_fwd_complex_formation, no gene assigned.
- PAS_chr3_0783_folding → GLYOX_no_1_fwd_complex in the cytoplasm. GLYOX_no_1_fwd_complex_formation, no gene assigned.
- PAS_chr3_0376_folding → GLYTRS_no_1_fwd_complex in the cytoplasm. GLYTRS_no_1_fwd_complex_formation, no gene assigned.
- PAS_chr1-3_0191_folding → GMPS2_no_1_fwd_complex in the cytoplasm. GMPS2_no_1_fwd_complex_formation, no gene assigned.
- PAS_chr3_0277_folding → GND_no_1_fwd_complex in the cytoplasm. GND_no_1_fwd_complex_formation, no gene assigned.
- PAS_chr2-2_0314_folding → GPDDA1_no_1_fwd_complex in the cytoplasm. GPDDA1_no_1_fwd_complex_formation, no gene assigned.
- PAS_chr1-4_0314_folding → GRTT_no_1_fwd_complex in the cytoplasm. GRTT_no_1_fwd_complex_formation, no gene assigned.
- PAS_chr3_1007_folding → GRTT_no_2_fwd_complex in the cytoplasm. GRTT_no_2_fwd_complex_formation, no gene assigned.
- PAS_chr2-1_0060_folding → GTHO_no_1_fwd_complex in the cytoplasm. GTHO_no_1_fwd_complex_formation, no gene assigned.
- PAS_chr2-2_0382_folding → GTHPm_no_2_fwd_complex in the cytoplasm. GTHPm_no_2_fwd_complex_formation, no gene assigned.
- PAS_chr1-4_0496_folding → GTHS_no_1_fwd_complex in the cytoplasm. GTHS_no_1_fwd_complex_formation, no gene assigned.
- PAS_chr2-1_0736_folding → GTPCII_no_1_fwd_complex in the cytoplasm. GTPCII_no_1_fwd_complex_formation, no gene assigned.